Lysine biosynthesis in Bacteroidales bacterium UBA1745
Subsystem of 1950427.0 (lanl/friendlyNets), a genome-scale metabolic model of Bacteroidales bacterium UBA1745. It holds 11 reactions and 12 genes.
The model file names no subsystems; reactions are grouped by the subsystem or pathway that their identifiers have in BiGG, VMH, KEGG or MetaCyc, so a group may be only a fragment of its pathway.

reaction | equation | compartment | EC | gene rule | PMID
N6-(L-1,3-Dicarboxypropyl)-L-lysine:NADP+ oxidoreductase | NADP + Saccharopine + H2O <=> NADPH + 2-Aminoadipate 6-semialdehyde + L-Glutamate + H+ | cytosol | 1.5.1.10 | MDA3821529.1 | -
N-Succinyl-L-2,6-diaminoheptanedioate:2-oxoglutarate amino-transferase | L-Glutamate + N-Succinyl-L-2-amino-6-oxopimelate => 2-Oxoglutarate + N-Succinyl-L-2,6-diaminopimelate | cytosol | 2.6.1.17 | - | -
N-Succinyl-LL-2,6-diaminoheptanedioate amidohydrolase | N-Succinyl-L-2,6-diaminopimelate + H2O <=> LL-2,6-Diaminopimelate + Succinate | cytosol | 3.5.1.18 | MDA3823618.1 | -
LL-2,6-Diaminoheptanedioate 2-epimerase | LL-2,6-Diaminopimelate => meso-2,6-Diaminopimelate | cytosol | 5.1.1.7 | - | -
UDP-N-acetylmuramoyl-L-alanyl-D-glutamate:(L)-meso-2,6-diaminoheptanedioate gamma-ligase (ADP-forming) | meso-2,6-Diaminopimelate + UDP-N-acetylmuramoyl-L-alanyl-D-glutamate + ATP => UDP-N-acetylmuramoyl-L-alanyl-D-gamma-glutamyl-meso-2-6-diaminopimelate + ADP + Phosphate + H+ | cytosol | 6.3.2.13 | MDA3823565.1 | -
UDP-N-acetylmuramoyl-L-alanyl-D-glutamyl-meso-2,6-diaminoheptanedioate:D-alanyl-D-alanine ligase(ADP-forming) | ATP + Ala-Ala + UDP-N-acetylmuramoyl-L-alanyl-D-gamma-glutamyl-meso-2-6-diaminopimelate => ADP + Phosphate + H+ + UDP-N-acetylmuramoyl-L-alanyl-D-glutamyl-6-carboxy-L-lysyl-D-alanyl- D-alanine | cytosol | 6.3.2.10, 6.3.2.15 | MDA3822303.1 or MDA3823062.1 or MDA3821583.1 or MDA3823487.1 | -
meso-2,6-diaminoheptanedioate carboxy-lyase (L-lysine-forming) | H+ + meso-2,6-Diaminopimelate => CO2 + L-Lysine | cytosol | 4.1.1.20 | MDA3823833.1 or MDA3823953.1 or MDA3823576.1 | -
L-aspartate-4-semialdehyde hydro-lyase [adding pyruvate and cyclizing; (2S,4S)-4-hydroxy-2,3,4,5-tetrahydrodipicolinate-forming] | Pyruvate + L-Aspartate4-semialdehyde <=> (2S,4S)-4-Hydroxy-2,3,4,5-tetrahydrodipicolinate + H2O + H+ | cytosol | 4.3.3.7 | MDA3823982.1 | -
rxn03012 | L-2-Amino-6-oxopimelate => H2O + H+ + tetrahydrodipicolinate | cytosol | 3.5.99.- | - | -
Succinyl-CoA:2,3,4,5-tetrahydropyridine-2,6-dicarboxylate N-succinyltransferase | tetrahydrodipicolinate + H2O + Succinyl-CoA => N-Succinyl-L-2-amino-6-oxopimelate + CoA | cytosol | 2.3.1.117 | MDA3822907.1 | -
2,3,4,5-Tetrahydrodipicolinate:NADP+ oxidoreductase | NADPH + H+ + Dihydrodipicolinate => NADP + tetrahydrodipicolinate | cytosol | 1.3.1.26 | - | -